Glycolysis / Gluconeogenesis in an organism or community that the file does not name
Subsystem of E. coli iJR904 (bioasp/meneco-pp), a genome-scale metabolic model of an organism or community that the file does not name. It holds 13 reactions.
The model file names no subsystems; reactions are grouped by the subsystem or pathway that their identifiers have in BiGG, VMH, KEGG or MetaCyc, so a group may be only a fragment of its pathway.

1. Glucose-1-phosphatase (G1PPpp), EC 3.1.3.10
   D-Glucose 1-phosphate + H2O => glc-D + Phosphate  (periplasm)

2. 1,4-alpha-glucan branching enzyme (glycogen -> bglycogen) (GLBRAN2), EC 2.4.1.18
   Glycogen C6H10O5 => Branching glycogen  (cytosol)

3. Glycogen phosphorylase (GLCP2), EC 2.4.1.1
   Branching glycogen + Phosphate => D-Glucose 1-phosphate  (cytosol)

4. Glucose-1-phosphate adenylyltransferase (GLGC), EC 2.7.7.27
   ATP C10H12N5O13P3 + D-Glucose 1-phosphate + H+ => ADPglucose C16H23N5O15P2 + Diphosphate  (cytosol)

5. Glycogen phosphorylase (GLCP)
   Glycogen C6H10O5 + Phosphate => D-Glucose 1-phosphate  (cytosol)

6. Glucose-6-phosphate isomerase (PGI), EC 5.3.1.9
   D-Glucose 6-phosphate <=> D-Fructose 6-phosphate  (cytosol)

7. Fructose 6-phosphate aldolase (F6PA), EC 4.1.2
   D-Fructose 6-phosphate <=> Glyceraldehyde 3-phosphate + Dihydroxyacetone  (cytosol)

8. Glyceraldehyde-3-phosphate dehydrogenase (GAPD), EC 1.2.1.12, 1.2.1.59
   Glyceraldehyde 3-phosphate + NAD+ + Phosphate <=> H+ + 3-Phospho-D-glyceroyl phosphate + NADH  (cytosol)

9. Phosphoglycerate kinase (PGK), EC 2.7.2.3
   3-Phospho-D-glycerate + ATP C10H12N5O13P3 <=> ADP C10H12N5O10P2 + 3-Phospho-D-glyceroyl phosphate  (cytosol)

10. Triose-phosphate isomerase (TPI), EC 5.3.1.1
   Dihydroxyacetone phosphate <=> Glyceraldehyde 3-phosphate  (cytosol)

11. Pyruvate dehydrogenase (PDH), EC 1.2.1, 1.2.1.51, 1.2.4.1
   CoA + NAD+ + Pyruvate => CO2 + Acetyl-CoA + NADH  (cytosol)

12. Phosphoenolpyruvate synthase (PPS), EC 2.7.9.2
   ATP C10H12N5O13P3 + H2O + Pyruvate => Phosphoenolpyruvate + 2 H+ + Phosphate + AMP C10H12N5O7P  (cytosol)

13. Pyruvate kinase (PYK), EC 2.7.1.40
   ADP C10H12N5O10P2 + H+ + Phosphoenolpyruvate => Pyruvate + ATP C10H12N5O13P3  (cytosol)